# Cardiolipin Biosynthesis CL(16:0/16:0/22:0/i-24:0) (SMP0223457)

Organism: Homo sapiens
Category: Metabolite Pathway / Metabolic

## Description
Cardiolipin (CL) is an important component of the inner mitochondrial membrane where it constitutes about 20% of the total lipid composition. It is essential for the optimal function of numerous enzymes that are involved in mitochondrial energy metabolism (Wikipedia). Cardiolipin biosynthesis occurs mainly in the mitochondria, but there also exists an alternative synthesis route for CDP-diacylglycerol that takes place in the endoplasmic reticulum. This second route may supplement this pathway. All membrane-localized enzymes are coloured dark green in the image. First, dihydroxyacetone phosphate (or glycerone phosphate) from glycolysis is used by the cytosolic enzyme glycerol-3-phosphate dehydrogenase [NAD(+)] to synthesize sn-glycerol 3-phosphate. Second, the mitochondrial outer membrane enzyme glycerol-3-phosphate acyltransferase esterifies an acyl-group to the sn-1 position of sn-glycerol 3-phosphate to form 1-acyl-sn-glycerol 3-phosphate (lysophosphatidic acid or LPA). Third, the enzyme 1-acyl-sn-glycerol-3-phosphate acyltransferase converts LPA into phosphatidic acid (PA or 1,2-diacyl-sn-glycerol 3-phosphate) by esterifying an acyl-group to the sn-2 position of the glycerol backbone. PA is then transferred to the inner mitochondrial membrane to continue cardiolipin synthesis. Fourth, magnesium-dependent phosphatidate cytidylyltransferase catalyzes the conversion of PA into CDP-diacylglycerol. Fifth, CDP-diacylglycerol--glycerol-3-phosphate 3-phosphatidyltransferase synthesizes phosphatidylglycerophosphate (PGP). Sixth, phosphatidylglycerophosphatase and protein-tyrosine phosphatase dephosphorylates PGP to form phosphatidylglycerol (PG). Last, cardiolipin synthase catalyzes the synthesis of cardiolipin by transferring a phosphatidyl group from a second CDP-diacylglycerol to PG. It requires a divalent metal cation cofactor.

## Proteins
Glycerol-3-phosphate dehydrogenase [NAD(+)], cytoplasmic (GPD1, P21695); 1-Acyl-sn-glycerol-3-phosphate acyltransferase epsilon (AGPAT5, Q9NUQ2); Phosphatidate cytidylyltransferase 2 (CDS2, O95674); CDP-diacylglycerol--glycerol-3-phosphate 3-phosphatidyltransferase, mitochondrial (PGS1, Q32NB8); Phosphatidylglycerophosphatase and protein-tyrosine phosphatase 1 (PTPMT1, Q8WUK0); Cardiolipin synthase (CRLS1, Q9UJA2); Glycerol-3-phosphate acyltransferase

## Genes in the diagram
GPAM

## Metabolites
CDP-DG(14:0/14:0); CDP-DG(16:0/14:0); Coenzyme A; Cytidine monophosphate; Cytidine triphosphate; Dihydroxyacetone phosphate; Glycerol 3-phosphate; Hydrogen Ion; LysoPA(16:0/0:0); NAD; NADH; Oleoyl-CoA; PA(16:0/14:0); PG(16:0/16:0); PGP(16:0/14:0); Phosphate; Pyrophosphate; Tetradecanoyl-CoA ; Water

## Reactions among these elements
1. Dihydroxyacetone phosphate + NADH => Glycerol 3-phosphate + NAD; catalysed by Glycerol-3-phosphate dehydrogenase [NAD(+)], cytoplasmic (GPD1)

## References
PMID 16678169, PMID 21173190, PMID 22409430, PMID 16460752, PMID 24549054, PMID 7772607, PMID 14702039, PMID 17974005